1334_or_mb1_mdr_rdr_dp_mb2_lib_bz_fix (JorgeAEP/JorgeEspejel_MasterThesis): Threonine and Lysine Metabolism
Organism: an organism or community that the file does not name
17 reactions and 22 genes.
The model file names no subsystems; reactions are grouped by the subsystem or pathway that their identifiers have in BiGG, VMH, KEGG or MetaCyc, so a group may be only a fragment of its pathway.

1. Aspartate kinase (ASPK), EC 2.7.2.4
   L-Aspartate + ATP <=> 4-Phospho-L-aspartate + ADP  (cytosol)
   Genes: BIPGIN_00963

2. Aspartate-semialdehyde dehydrogenase (ASAD), EC 1.2.1.11
   L-Aspartate 4-semialdehyde + NADP+ + Phosphate <=> 4-Phospho-L-aspartate + H+ + NADPH  (cytosol)
   Genes: BIPGIN_02797

3. L-allo-threonine dehydrogenase (ATHRDHr), EC 1.1.1.381
   L-Allo-threonine + NADP+ <=> L-2-Amino-3-oxobutanoate + H+ + NADPH  (cytosol)
   Genes: BIPGIN_03457

4. L-2-amino-3-oxobutanoate decarboxylation (spontaneous) (AOBUTDs), EC 1.1.1.381
   L-2-Amino-3-oxobutanoate + H+ => Aminoacetone + CO2  (cytosol)
   Genes: none (spontaneous)

5. Homoserine dehydrogenase (NADPH) (HSDy), EC 1.1.1.3
   L-Homoserine + NADP+ <=> L-Aspartate 4-semialdehyde + H+ + NADPH  (cytosol)
   Genes: BIPGIN_03217

6. Dihydrodipicolinate synthase (DHDPS)
   L-Aspartate 4-semialdehyde + Pyruvate => 2,3-Dihydrodipicolinate + 2 H2O + H+  (cytosol)
   Genes: BIPGIN_00064 or BIPGIN_00435 or BIPGIN_04186

7. Dihydrodipicolinate reductase (NADPH) (DHDPRy), EC 1.3.1.26
   2,3-Dihydrodipicolinate + H+ + NADPH => NADP+ + 2,3,4,5-Tetrahydrodipicolinate  (cytosol)
   Genes: BIPGIN_00068

8. Tetrahydrodipicolinate succinylase (THDPS), EC 2.3.1.117
   H2O + Succinyl-CoA + 2,3,4,5-Tetrahydrodipicolinate => CoA + N-Succinyl-2-L-amino-6-oxoheptanedioate  (cytosol)
   Genes: BIPGIN_01670 or BIPGIN_03021

9. Succinyldiaminopimelate transaminase (SDPTA), EC 2.6.1.17
   2-Oxoglutarate + N-Succinyl-LL-2,6-diaminoheptanedioate <=> L-Glutamate + N-Succinyl-2-L-amino-6-oxoheptanedioate  (cytosol)
   Genes: BIPGIN_00016 or BIPGIN_03015 or BIPGIN_03340

10. Homoserine kinase (HSK), EC 2.7.1.39
   ATP + L-Homoserine => ADP + H+ + O-Phospho-L-homoserine  (cytosol)
   Genes: BIPGIN_02177 or BIPGIN_03219

11. Threonine synthase (THRS), EC 4.2.3.1
   H2O + O-Phospho-L-homoserine => Phosphate + L-Threonine  (cytosol)
   Genes: BIPGIN_03218

12. Threonine aldolase (THRA), EC 4.1.2.48, 4.1.2.5
   L-Threonine => Acetaldehyde + Glycine  (cytosol)
   Genes: BIPGIN_04491

13. Succinyl-diaminopimelate desuccinylase (SDPDS), EC 3.5.1.18
   H2O + N-Succinyl-LL-2,6-diaminoheptanedioate => LL-2,6-Diaminoheptanedioate + Succinate  (cytosol)
   Genes: BIPGIN_03022 or BIPGIN_03716

14. Diaminopimelate epimerase (DAPE), EC 5.1.1.7
   LL-2,6-Diaminoheptanedioate <=> Meso-2,6-Diaminoheptanedioate  (cytosol)
   Genes: BIPGIN_00052

15. Diaminopimelate decarboxylase (DAPDC), EC 4.1.1.20
   Meso-2,6-Diaminoheptanedioate + H+ => CO2 + L-Lysine  (cytosol)
   Genes: BIPGIN_03216

16. Lysine decarboxylase (LYSDC), EC 4.1.1.18
   H+ + L-Lysine => 1,5-Diaminopentane + CO2  (cytosol)
   Genes: BIPGIN_03027

17. L-allo-Threonine Aldolase (THRA2)
   L-Allo-threonine => Acetaldehyde + Glycine  (cytosol)
   Genes: BIPGIN_04491